A KEGG organism pathway
Organism: Rickettsia rickettsii Colombia (Prokaryotes > Bacteria > Alphaproteobacteria > Rickettsia)
The steps and any description are KEGG's general ones. This genome's genes are matched to them by orthology.

Reactions:
- Ammonia => L-Glutamine. ATP + L-Glutamate + Ammonia <=> ADP + Orthophosphate + L-Glutamine (R00253, EC 6.3.1.2). Catalysed by glutamine synthetase: RPL_03785.
- L-Glutamate <=> Ammonia. L-Glutamate + NAD+ + H2O <=> 2-Oxoglutarate + Ammonia + NADH + H+ (R00243, EC 1.4.1.2). Catalysed by glutamate dehydrogenase: RPL_06495.

Name of this pathway: Nitrogen metabolism - Rickettsia rickettsii Colombia
KEGG pathway rrc00910
Class: Metabolism > Energy metabolism
